Prevotella_SEED_model (itsamit/BovineGut): Pentose phosphate pathway
Organism: an organism or community that the file does not name
10 reactions and 11 genes.
The model file names no subsystems; reactions are grouped by the subsystem or pathway that their identifiers have in BiGG, VMH, KEGG or MetaCyc, so a group may be only a fragment of its pathway.

1. 2 dehydro 3 deoxy D gluconate 6 phosphate D glyceraldehyde 3 phosphate lyase (rxn03884_c0), EC 4.1.2.-, 4.1.2.14
   2-Keto-3-deoxy-6-phosphogluconate ⇌ Pyruvate + Glyceraldehyde3-phosphate  (cytosol_0)
   Genes: fig|6666666.670881.peg.909 and fig|6666666.670881.peg.909

2. 2 deoxy D ribose 5 phosphate acetaldehyde lyase D glyceraldehyde 3 phosphate forming (rxn00784_c0), EC 4.1.2.4
   deoxyribose-5-phosphate ⇌ Acetaldehyde + Glyceraldehyde3-phosphate  (cytosol_0)
   Genes: fig|6666666.670881.peg.2600

3. Sedoheptulose 7 phosphate D glyceraldehyde 3 phosphate glycolaldehyde transferase (rxn01200_c0), EC 2.2.1.1
   Glyceraldehyde3-phosphate + Sedoheptulose7-phosphate ⇌ ribose-5-phosphate + D-Xylulose5-phosphate  (cytosol_0)
   Genes: fig|6666666.670881.peg.397

4. ATP:D-ribose 5-phosphotransferase (rxn00772_c0), EC 2.7.1.15
   ATP + D-Ribose ⇌ ADP + H+ + ribose-5-phosphate  (cytosol_0)
   Genes: fig|6666666.670881.peg.2727

5. ATP D ribose 5 phosphate diphosphotransferase (rxn00770_c0), EC 2.7.6.1
   ATP + ribose-5-phosphate ⇌ AMP + H+ + PRPP  (cytosol_0)
   Genes: fig|6666666.670881.peg.693

6. D-Ribose 1,5-phosphomutase (rxn00778_c0), EC 5.4.2.2, 5.4.2.7
   Ribose 1-phosphate ⇌ ribose-5-phosphate  (cytosol_0)
   Genes: fig|6666666.670881.peg.1883

7. D-ribose-5-phosphate aldose-ketose-isomerase (rxn00777_c0), EC 5.3.1.6
   ribose-5-phosphate ⇌ D-Ribulose5-phosphate  (cytosol_0)
   Genes: fig|6666666.618173.peg.396

8. D-Ribulose-5-phosphate 3-epimerase (rxn01116_c0), EC 5.1.3.1
   D-Ribulose5-phosphate ⇌ D-Xylulose5-phosphate  (cytosol_0)
   Genes: fig|6666666.670881.peg.228 or fig|6666666.670881.peg.81 or fig|6666666.670881.peg.444

9. ATP R glycerate 2 phosphotransferase (rxn08647_c0), EC 2.7.1.-, 2.7.1.165, 2.7.1.31
   ATP + Glycerate ⇌ ADP + H+ + 2-Phospho-D-glycerate  (cytosol_0)
   Genes: fig|6666666.670881.peg.2780

10. Deoxyribokinase (rxn01987_c0), EC 2.7.1.15
   ADP + H+ + deoxyribose-5-phosphate ⇌ ATP + Thyminose  (cytosol_0)
   Genes: fig|6666666.670881.peg.2727